Cardiolipin Biosynthesis CL(10:0/16:1(9Z)/20:1(11Z)/24:0) (PW005578)

Organism: Saccharomyces cerevisiae S288C
Source: YMDB

Proteins
Probable 1-acyl-sn-glycerol-3-phosphate acyltransferase (SLC1, YDL052C, P33333); Glycerol-3-phosphate O-acyltransferase 1 (GPT1, YBL011W, P32784); Glycerol-3-phosphate O-acyltransferase 2 (GPT2, YKR067W, P36148); Lysophospholipid acyltransferase (ALE1, YOR175C, Q08548); CDP-diacylglycerol--glycerol-3-phosphate 3-phosphatidyltransferase (PGS1, YCL004W, P25578); Phosphatidate cytidylyltransferase (CDS1, YBR029C, P38221); Cardiolipin synthase (CRD1, YDL142C, Q07560); Lipase 5 (TGL5, YOR081C, Q12043); Lipase 4 (TGL4, YKR089C, P36165); Phosphatidylglycerophosphatase GEP4, mitochondrial (GEP4, YHR100C, P38812); Taz1p (N1NWI7); Cld1p (N1P9W4); Mitochondrial distribution and morphology protein 35 (MDM35, YKL053C-A, O60200); Mitochondrial distribution and morphology protein 10 (MDM10, YAL010C, P18409); Maintenance of mitochondrial morphology protein 1 (MMM1, YLL006W, P41800); Mitochondrial distribution and morphology protein 34 (MDM34, YGL219C, P53083); Phosphatidate cytidylyltransferase, mitochondrial (TAM41, YGR046W, P53230); Protein UPS1, mitochondrial (UPS1, YLR193C, Q05776); Lysophosphatidic acid:oleoyl-CoA acyltransferase 1 (LOA1, YPR139C, Q06508); Mitochondrial distribution and morphology protein 12 (MDM12, YOL009C, Q92328)

Metabolites
Coenzyme A; Glycerol 3-phosphate; Pyrophosphate; LPA(16:0/0:0); Cytidine triphosphate; Palmityl-CoA; Dihydroxyacetone phosphate; Cytidine monophosphate; NADPH; NADP; hexadec-2-enoyl-CoA; palmitoyl-CoA; hydron; water; phosphate; PA(16:0/16:1(9Z)); CL(10:0/16:1(9Z)/20:1(11Z)/24:0); 1-MLCL(0:0/16:0/16:0/16:0); 2-MLCL(10:0/16:1(9Z)/20:1(11Z)/0:0); CDP-DG(10:0/16:1(9Z)); CDP-DG(20:1(11Z)/24:0); PA(10:0/16:1(9Z)); PGP(16:0/16:0); PG(16:0/16:0); Glycerone phosphate

Reactions of these enzymes among the pathway's metabolites
1. PA(10:0/16:1(9Z)) + Hydrogen Ion + Cytidine triphosphate => Pyrophosphate + CDP-DG(10:0/16:1(9Z)); enzyme: Phosphatidate cytidylyltransferase (CDS1), Phosphatidate cytidylyltransferase, mitochondrial (TAM41)
2. CDP-DG(10:0/16:1(9Z)) + Glycerol 3-phosphate => PGP(16:0/16:0) + Hydrogen Ion + Cytidine monophosphate; enzyme: CDP-diacylglycerol--glycerol-3-phosphate 3-phosphatidyltransferase (PGS1)
3. PGP(16:0/16:0) + water => phosphate + PG(16:0/16:0); enzyme: Phosphatidylglycerophosphatase GEP4, mitochondrial (GEP4)
4. PG(16:0/16:0) + CDP-DG(20:1(11Z)/24:0) => Cytidine monophosphate + Hydrogen Ion + CL(10:0/16:1(9Z)/20:1(11Z)/24:0); enzyme: Cardiolipin synthase (CRD1)
5. CL(10:0/16:1(9Z)/20:1(11Z)/24:0) => 1-MLCL(0:0/16:0/16:0/16:0); enzyme: Cld1p (N1P9W4)
6. 2-MLCL(10:0/16:1(9Z)/20:1(11Z)/0:0) => CL(10:0/16:1(9Z)/20:1(11Z)/24:0); enzyme: Taz1p (N1NWI7)